One subsystem of AGORA2 Bacillus cereus BDRD Cer4, a genome-scale metabolic model of Bacillus cereus BDRD Cer4, version 2.01: 15 reactions and 23 genes.

1. acetyl-CoA C-acyltransferase (butanoyl-CoA) (r), EC 2.3.1.16
   Acetyl-CoA + Butanoyl-CoA <=> 3-Oxohexanoyl-CoA + CoA  (cytosol)
   Genes: BCERE0015_RS25985 or (BCERE0015_RS24320 or BCERE0015_RS17125 or BCERE0015_RS20665) or (BCERE0015_RS24320 or WP_000552081.1 or BCERE0015_RS17125 or WP_001206324.1 or WP_011110498.1 or WP_001078007.1 or BCERE0015_RS20665)

2. acetyl-CoA C-acyltransferase (hexanoyl-CoA) (r), EC 2.3.1.16
   Acetyl-CoA + Hexanoyl-CoA (n-C6:0CoA) <=> 3-Oxooctanoyl-CoA + CoA  (cytosol)
   Genes: BCERE0015_RS25985 or (BCERE0015_RS17125 or BCERE0015_RS20665 or BCERE0015_RS24320)

3. acetyl-CoA C-acyltransferase (octanoyl-CoA) (r), EC 2.3.1.16
   Acetyl-CoA + Octanoyl-CoA (n-C8:0CoA) <=> 3-Oxodecanoyl-CoA + CoA  (cytosol)
   Genes: BCERE0015_RS25985 or (BCERE0015_RS17125 or BCERE0015_RS20665 or BCERE0015_RS24320)

4. acetyl-CoA C-acyltransferase (decanoyl-CoA) (r), EC 2.3.1.16
   Acetyl-CoA + Decanoyl-CoA (n-C10:0CoA) <=> 3-Oxododecanoyl-CoA + CoA  (cytosol)
   Genes: BCERE0015_RS25985 or (BCERE0015_RS20665 or BCERE0015_RS17125 or BCERE0015_RS24320)

5. acetyl-CoA C-acyltransferase (dodecanoyl-CoA) (r), EC 2.3.1.16
   Acetyl-CoA + Dodecanoyl-CoA (n-C12:0CoA) <=> 3-Oxotetradecanoyl-CoA + CoA  (cytosol)
   Genes: BCERE0015_RS25985 or (BCERE0015_RS24320 or BCERE0015_RS17125 or BCERE0015_RS20665)

6. acetyl-CoA C-acyltransferase (tetradecanoyl-CoA) (r), EC 2.3.1.16
   Acetyl-CoA + Tetradecanoyl-CoA (n-C14:0CoA) <=> 3-oxopalmitoyl-CoA(4-) + CoA  (cytosol)
   Genes: BCERE0015_RS25985 or (BCERE0015_RS24320 or BCERE0015_RS17125 or BCERE0015_RS20665)

7. O-Acylcarnitine acylhydrolase
   H2O + O-Acylcarnitine <=> R total + L-Carnitine + H+  (cytosol)
   Genes: WP_000782642.1 or BCERE0015_RS15895

8. Acetyl Coenzyme A Carboxylase, EC 6.4.1.2
   Acetyl-CoA + ATP + Bicarbonate => ADP + H+ + Malonyl-CoA + phosphate  (cytosol)
   Genes: BCERE0015_RS02175 or BCERE0015_RS02580

9. Malonyl Coenzyme A-Acp Transacylase, EC 2.3.1.85
   acyl carrier protein + Malonyl-CoA <=> CoA + Malonyl-[acyl-carrier protein]  (cytosol)
   Genes: BCERE0015_RS18320

10. acetyl-[acyl-carrier-protein]: malonateS-[acyl-carrier-protein]transferase
   Malonate + Acetyl-ACP <=> Acetate + Malonyl-[acyl-carrier protein]  (cytosol)
   Genes: WP_000581388.1

11. Acetyl Coenzyme A Acp Transacylase, EC 2.3.1.38
   acyl carrier protein + Acetyl-CoA <=> Acetyl-ACP + CoA  (cytosol)
   Genes: BCERE0015_RS05610 and BCERE0015_RS05605

12. (3S)-3-Hydroxyacyl-CoA:NAD+ oxidoreductase
   (S)-3-Hydroxyacyl-CoA + NAD+ <=> 3-Oxoacyl-CoA + H+ + NADH  (cytosol)
   Genes: BCERE0015_RS24315

13. (3R)-3-Hydroxyacyl-CoA:NADP+ oxidoreductase
   NADP+ + (R)-3-Hydroxyacyl-CoA <=> 3-Oxoacyl-CoA + H+ + NADPH  (cytosol)
   Genes: BCERE0015_RS06325 or WP_000250407.1

14. (S)-3-Hydroxybutanoyl-CoA:NADP+ oxidoreductase
   3-Hydroxybutanoyl-CoA + NADP+ <=> Acetoacetyl-CoA + 2 H+ + NADPH  (cytosol)
   Genes: WP_000538873.1 or BCERE0015_RS25980

15. Palmitoyl-CoA:retinol O-acyltransferase
   O2 + Palmitoyl-CoA (n-C16:0CoA) + All-trans-Retinol => Retinyl Palmitate + CoA + H2O  (cytosol)
   Genes: WP_000067215.1 or BCERE0015_RS26195

Subsystem: Fatty acid oxidation